A KEGG organism pathway
Organism: Rouxiella sp. WC2420 (Prokaryotes > Bacteria > Enterobacteria > Rouxiella)
The steps and any description are KEGG's general ones. This genome's genes are matched to them by orthology.
Only part of this genome's gene assignments is listed here.

Reaction sequence 1 (genes listed for only part of it):
(1) Sulfate => Adenylyl sulfate. ATP + Sulfate <=> Diphosphate + Adenylyl sulfate (R00529, EC 2.7.7.4). Catalysed by sulfate adenylyltransferase subunit 1: cysN (AB3G37_20645); sulfate adenylyltransferase subunit 2: cysD (AB3G37_20650).
(2) Adenylyl sulfate => 3'-Phosphoadenylyl sulfate. ATP + Adenylyl sulfate <=> ADP + 3'-Phosphoadenylyl sulfate (R00509, EC 2.7.1.25). Catalysed by adenylylsulfate kinase: cysC (AB3G37_20640).
(3) 3'-Phosphoadenylyl sulfate => Sulfite. Reaction R02021.
(4) Sulfite => Hydrogen sulfide. Hydrogen sulfide + 3 NADP+ + 3 H2O <=> Sulfite + 3 NADPH + 3 H+ (R00858, EC 1.8.1.2). Catalysed by sulfite reductase (NADPH) flavoprotein alpha-component: cysJ (AB3G37_20675); sulfite reductase (NADPH) hemoprotein beta-component: cysI (AB3G37_20670).

Name of this pathway: Sulfur cycle - Rouxiella sp. WC2420
KEGG pathway rou01320
Class: Pathway map

Modules complete in this genome:
* Cysteine biosynthesis, serine => cysteine (M00021)
* Assimilatory sulfate reduction, sulfate => H2S (M00176)
